One subsystem of AGORA2 Escherichia coli KTE208, a genome-scale metabolic model of Escherichia coli KTE208, version 2.01: 30 reactions and 34 genes.

1. 3-deoxy-D-manno-octulosonic-acid 8-phosphate synthease, reversible, EC 2.5.1.55
   D-Arabinose 5-phosphate + H2O + Phosphoenolpyruvate <=> 3-Deoxy-D-manno-octulosonate 8-phosphate + phosphate  (cytosol)
   Genes: A15Q_RS16710

2. 3-deoxy-manno-octulosonate-8-phosphatase, EC 3.1.3.45
   H2O + 3-Deoxy-D-manno-octulosonate 8-phosphate => 3-Deoxy-D-manno-2-octulosonate + phosphate  (cytosol)
   Genes: A15Q_RS06105 or WP_000030006.1

3. 3-deoxy-manno-octulosonate cytidylyltransferase, EC 2.7.7.38
   CTP + 3-Deoxy-D-manno-2-octulosonate => CMP-3-deoxy-D-manno-octulosonate + Diphosphate  (cytosol)
   Genes: (A15Q_RS18315 or WP_000011612.1 or A15Q_RS07320 or WP_000030756.1) or (A15Q_RS22545 or WP_000922446.1 or A15Q_RS16045)

4. 3-deoxy-D-manno-octulosonic acid transferase, EC 2.4.99.13
   CMP-3-deoxy-D-manno-octulosonate + KDO-lipid IV(A) <=> CMP + H+ + KDO(2)-lipid IV(A)  (cytosol)

5. Endotoxin Synthesis (lauroyl transferase), EC 2.3.1.-
   Dodecanoyl-ACP (n-C12:0ACP) + KDO(2)-lipid IV(A) => acyl carrier protein + KDO(2)-lipid IV(A) with laurate  (cytosol)
   Genes: A15Q_RS17755 or A15Q_RS13450 or A15Q_RS10640

6. Endotoxin Synthesis (myristoyl transferase), EC 2.3.1.-
   KDO(2)-lipid IV(A) with laurate + Myristoyl-ACP (n-C14:0ACP) => acyl carrier protein + KDO(2)-lipid (A)  (cytosol)

7. heptosyltransferase I (LPS core synthesis), EC 2.4.1.-
   ADP-L-glycero-D-manno-heptose + KDO(2)-lipid (A) => ADP + H+ + heptosyl-kdo2-lipidA  (cytosol)
   Genes: A15Q_RS03905

8. heptosyltransferase II (LPS core synthesis), EC 2.4.1.-
   ADP-L-glycero-D-manno-heptose + heptosyl-kdo2-lipidA => ADP + H+ + heptosyl-heptosyl-kdo2-lipidA  (cytosol)
   Genes: A15Q_RS03910

9. LPS heptose kinase I (LPS core synthesis), EC 2.7.1.166
   ATP + heptosyl-heptosyl-kdo2-lipidA => ADP + H+ + phospho-heptosyl-heptosyl-kdo2-lipidA  (cytosol)
   Genes: A15Q_RS03875

10. heptosyltransferase III (LPS core synthesis), EC 2.4.1.-
   ADP-L-glycero-D-manno-heptose + phospho-heptosyl-heptosyl-kdo2-lipidA => ADP + H+ + heptosyl-phospho-heptosyl-heptosyl-kdo2-lipidA  (cytosol)
   Genes: A15Q_RS03865

11. LPS heptose kinase II (LPS core synthesis), EC 2.7.1.167
   ATP + heptosyl-phospho-heptosyl-heptosyl-kdo2-lipidA => ADP + H+ + phospho-heptosyl-phospho-heptosyl-heptosyl-kdo2-lipidA  (cytosol)
   Genes: A15Q_RS03885

12. 3-deoxy-D-manno-octulosonic acid transferase III (LPS core biosynthesis), EC 2.4.99.12
   CMP-3-deoxy-D-manno-octulosonate + phospho-heptosyl-phospho-heptosyl-heptosyl-kdo2-lipidA => CMP + H+ + kdo-phospho-heptosyl-phospho-heptosyl-heptosyl-kdo2-lipidA  (cytosol)

13. rhamnosyltransferase I (LPS core biosynthesis), EC 2.4.1.-
   dTDP-L-rhamnose + kdo-phospho-heptosyl-phospho-heptosyl-heptosyl-kdo2-lipidA => dTDP + H+ + inner core oligosaccharide lipid A (E coli)  (cytosol)

14. glucosyltransferase I (LPS core synthesis), EC 2.4.1.-
   inner core oligosaccharide lipid A (E coli) + UDPglucose => glucosyl-inner core oligosaccharide lipid A + H+ + UDP  (cytosol)
   Genes: A15Q_RS03870

15. galactosyltransferase I (LPS core synthesis), EC 2.4.1.-
   glucosyl-inner core oligosaccharide lipid A + UDPglucose => galactosyl-glucosyl-inner core oligosaccharide lipid A + H+ + UDP  (cytosol)

16. glucosyltransferase II (LPS core synthesis), EC 2.4.1.-
   galactosyl-glucosyl-inner core oligosaccharide lipid A + UDPglucose => glucosyl-galactosyl-glucosyl-inner core oligosaccharide lipid A + H+ + UDP  (cytosol)
   Genes: A15Q_RS03880

17. glucosyltransferase III (LPS core synthesis), EC 2.4.1.-
   glucosyl-galactosyl-glucosyl-inner core oligosaccharide lipid A + UDPglucose => glucosyl-glucosyl-galactosyl-glucosyl-inner core oligosaccharide lipid A + H+ + UDP  (cytosol)

18. heptosyltransferase IV (LPS core synthesis), EC 2.4.1.56
   ADP-L-glycero-D-manno-heptose + glucosyl-glucosyl-galactosyl-glucosyl-inner core oligosaccharide lipid A => ADP + core oligosaccharide lipid A + H+  (cytosol)
   Genes: A15Q_RS03895

19. 3-deoxy-D-manno-octulosonic acid transferase, EC 2.4.99.12
   CMP-3-deoxy-D-manno-octulosonate + 2,3,23-Tetrakis(beta-hydroxymyristoyl)-D-glucosaminyl-1,6-beta-D-glucosamine 1,4-bisphosphate => CMP + H+ + KDO-lipid IV(A)  (cytosol)

20. sedoheptulose 7-phosphate isomerase (reversible), EC 5.3.1.-
   Sedoheptulose 7-phosphate <=> D-Glycero-D-manno-heptose 7-phosphate  (cytosol)

21. D-glycero-D-manno-heptose 7-phosphate kinase, EC 2.7.1.167, 2.7.7.70
   ATP + D-Glycero-D-manno-heptose 7-phosphate => ADP + D-Glycero-D-manno-heptose 1,7-bisphosphate + H+  (cytosol)

22. D-glycero-D-manno-heptose 1,7-bisphosphate phosphatase, EC 3.1.3.82, 3.1.3.83
   D-Glycero-D-manno-heptose 1,7-bisphosphate + H2O => D-Glycero-D-manno-heptose 1-phosphate + phosphate  (cytosol)
   Genes: A15Q_RS22415 or WP_001309561.1

23. D-glycero-D-manno-hepose 1-phosphate adenyltransferase, EC 2.7.1.167, 2.7.7.70
   ATP + D-Glycero-D-manno-heptose 1-phosphate + H+ => ADP-D-glycero-D-manno-heptose + Diphosphate  (cytosol)

24. ADP-D-glycero-D-manno-heptose epimerase, EC 5.1.3.20
   ADP-D-glycero-D-manno-heptose => ADP-L-glycero-D-manno-heptose  (cytosol)
   Genes: A15Q_RS03915 or WP_001309184.1

25. dTDP-4-dehydrorhamnose reductase, reversible, EC 1.1.1.133
   dTDP-4-dehydro-6-deoxy-L-mannose(2-) + H+ + NADPH <=> dTDP-L-rhamnose + NADP+  (cytosol)
   Genes: A15Q_RS12300 or A15Q_RS12300

26. UDP-3-O-acetylglucosamine deacetylase, EC 3.5.1.108
   H2O + UDP-3-O-(3-hydroxytetradecanoyl)-N-acetylglucosamine => Acetate + UDP-3-O-(3-hydroxytetradecanoyl)-D-glucosamine  (cytosol)
   Genes: WP_000595482.1 or A15Q_RS22920

27. UDP-3-O-(3-hydroxymyristoyl)glucosamine acyltransferase, EC 2.3.1.191
   (R)-3-Hydroxytetradecanoyl-[acyl-carrier protein] + UDP-3-O-(3-hydroxytetradecanoyl)-D-glucosamine => acyl carrier protein + H+ + UDP-2,3-bis(3-hydroxytetradecanoyl)glucosamine  (cytosol)
   Genes: A15Q_RS22525

28. Lipid A disaccaride synthase, EC 2.4.1.182
   2,3-Bis(3-hydroxytetradecanoyl)-beta-D-glucosaminyl 1-phosphate + UDP-2,3-bis(3-hydroxytetradecanoyl)glucosamine => H+ + Lipid A Disaccharide + UDP  (cytosol)
   Genes: A15Q_RS22510 or WP_000139685.1

29. Tetraacyldisaccharide 4kinase, EC 2.7.1.130
   ATP + Lipid A Disaccharide => ADP + H+ + 2,3,23-Tetrakis(beta-hydroxymyristoyl)-D-glucosaminyl-1,6-beta-D-glucosamine 1,4-bisphosphate  (cytosol)
   Genes: A15Q_RS18330 or WP_000570555.1

30. UDP-sugar hydrolase, EC 3.6.1.45
   H2O + UDP-2,3-bis(3-hydroxytetradecanoyl)glucosamine => 2 H+ + 2,3-Bis(3-hydroxytetradecanoyl)-beta-D-glucosaminyl 1-phosphate + UMP  (cytosol)
   Genes: A15Q_RS20720

Genes: A15Q_RS03915, WP_001309184.1, A15Q_RS17755, A15Q_RS13450, A15Q_RS10640, A15Q_RS03870, A15Q_RS03880, A15Q_RS22415, WP_001309561.1, A15Q_RS03875, A15Q_RS03885, A15Q_RS03905, A15Q_RS03910, A15Q_RS03865, A15Q_RS03895, A15Q_RS18315, WP_000011612.1, A15Q_RS07320, WP_000030756.1, A15Q_RS22545, WP_000922446.1, A15Q_RS16045, A15Q_RS06105, WP_000030006.1, A15Q_RS16710, A15Q_RS22510, WP_000139685.1, A15Q_RS12300, A15Q_RS18330, WP_000570555.1, A15Q_RS22525, WP_000595482.1, A15Q_RS22920, A15Q_RS20720

Subsystem: Lipopolysaccharide biosynthesis